Cysteine and methionine metabolism - Amycolatopsis sp. CA-230715
KEGG pathway amyz00270
Organism: Amycolatopsis sp. CA-230715 (Prokaryotes > Bacteria > Actinomycetota > Amycolatopsis)
Genes are placed on KEGG's reference pathway by orthology. The organism may not use every step.
Only part of this genome's gene assignments is listed here.
Class: Metabolism > Amino acid metabolism

## Methionine biosynthesis, aspartate => homoserine => methionine (module M00017, partly present)
1) L-Aspartate => 4-Phospho-L-aspartate. ATP + L-Aspartate <=> ADP + 4-Phospho-L-aspartate (R00480, EC 2.7.2.4). Catalysed by aspartate kinase: ask (HUW46_04761), lysC (HUW46_07422).
2) 4-Phospho-L-aspartate => L-Aspartate 4-semialdehyde. L-Aspartate 4-semialdehyde + Orthophosphate + NADP+ <=> 4-Phospho-L-aspartate + NADPH + H+ (R02291, EC 1.2.1.11). Catalysed by aspartate-semialdehyde dehydrogenase: asd (HUW46_04762).
3) L-Aspartate 4-semialdehyde <=> L-Homoserine. L-Homoserine + NAD+ <=> L-Aspartate 4-semialdehyde + NADH + H+ (R01773, EC 1.1.1.3). Catalysed by homoserine dehydrogenase: hom (HUW46_05944). Alternatively: L-Homoserine + NADP+ <=> L-Aspartate 4-semialdehyde + NADPH + H+ (R01775, EC 1.1.1.3). Catalysed by homoserine dehydrogenase: hom.
4) L-Homoserine <=> O-Succinyl-L-homoserine. Succinyl-CoA + L-Homoserine <=> CoA + O-Succinyl-L-homoserine (R01777, EC 2.3.1.46). Catalysed by homoserine O-acetyltransferase/O-succinyltransferase: metXA (HUW46_05762).
5) O-Succinyl-L-homoserine => L-Cystathionine. O-Succinyl-L-homoserine + L-Cysteine <=> L-Cystathionine + Succinate (R03260, EC 2.5.1.48). Catalysed by cystathionine gamma-synthase: metB_1 (HUW46_03796), metB_2 (HUW46_05544).
6) From the product of step 3: L-Homoserine => O-Phospho-L-homoserine. ATP + L-Homoserine <=> ADP + O-Phospho-L-homoserine (R01771, EC 2.7.1.39). Catalysed by homoserine kinase: thrB (HUW46_05946).
7) O-Phospho-L-homoserine => L-Cystathionine. Reaction R13363.
8) L-Cystathionine => L-Homocysteine. Reaction R01286.
9) L-Homocysteine => L-Methionine. 5-Methyltetrahydrofolate + L-Homocysteine <=> Tetrahydrofolate + L-Methionine (R00946, EC 2.1.1.13). Catalysed by 5-methyltetrahydrofolate--homocysteine methyltransferase: metH_1 (HUW46_00165), metH_2 (HUW46_08921). Alternatively: 5-Methyltetrahydropteroyltri-L-glutamate + L-Homocysteine <=> Tetrahydropteroyltri-L-glutamate + L-Methionine (R04405, EC 2.1.1.14). Catalysed by 5-methyltetrahydropteroyltriglutamate--homocysteine methyltransferase: metE (HUW46_07902).

## Methionine degradation (module M00035, partly present)
1) L-Methionine => S-Adenosyl-L-methionine. Orthophosphate + Diphosphate + S-Adenosyl-L-methionine <=> ATP + L-Methionine + H2O (R00177, EC 2.5.1.6). Catalysed by S-adenosylmethionine synthetase: metK_1 (HUW46_07789), metK_2 (HUW46_08207).
2) S-Adenosyl-L-methionine => S-Adenosyl-L-homocysteine. Reaction R04858.
3) S-Adenosyl-L-homocysteine => L-Homocysteine. S-Adenosyl-L-homocysteine + H2O <=> Adenosine + L-Homocysteine (R00192, EC 3.13.2.1). Catalysed by adenosylhomocysteinase: ahcY_1 (HUW46_05253), ahcY_2 (HUW46_05671).
4) L-Serine + L-Homocysteine => L-Cystathionine. L-Serine + L-Homocysteine <=> L-Cystathionine + H2O (R01290, EC 4.2.1.22). Catalysed by cystathionine beta-synthase: cysK (HUW46_01279), cbs (HUW46_05540).

## Further reactions
S-Adenosyl-L-methionine => S-Adenosylmethioninamine. S-Adenosyl-L-methionine + H+ <=> S-Adenosylmethioninamine + CO2 (R00178, EC 4.1.1.50). Catalysed by S-adenosylmethionine decarboxylase: speH (HUW46_00891).
S-Adenosylmethioninamine => 5'-Methylthioadenosine. S-Adenosylmethioninamine + Putrescine <=> 5'-Methylthioadenosine + Spermidine (R01920, EC 2.5.1.16). Catalysed by spermidine synthase: speE_1 (HUW46_00892).
S-Methyl-5-thio-D-ribose 1-phosphate <=> S-Methyl-5-thio-D-ribulose 1-phosphate (R04420, EC 5.3.1.23). Catalysed by methylthioribose-1-phosphate isomerase: mtnA (HUW46_01701).
O-Acetyl-L-serine + Hydrogen sulfide => L-Cysteine. O-Acetyl-L-serine + Hydrogen sulfide <=> L-Cysteine + Acetate (R00897, EC 2.5.1.47). Catalysed by cysteine synthase: sbnA_2 (HUW46_03283).
L-Methionine => Methanethiol. L-Methionine + H2O <=> Methanethiol + Ammonia + 2-Oxobutanoate (R00654, EC 4.4.1.11). Catalysed by methionine-gamma-lyase: mgl_2 (HUW46_07655).
Methanethiol => L-Methionine. O-Acetyl-L-homoserine + Methanethiol <=> L-Methionine + Acetate (R00651, EC 2.5.1.49). Catalysed by O-acetylhomoserine (thiol)-lyase: mgl_1 (HUW46_05761), mdeA (HUW46_06361).
5'-Methylthioadenosine => 5'-S-Methyl-5'-thioinosine. 5'-Methylthioadenosine + H2O <=> 5'-S-Methyl-5'-thioinosine + Ammonia (R09660, EC 3.5.4.31). Catalysed by 5-methylthioadenosine/S-adenosylhomocysteine deaminase: mtaD_1 (HUW46_03987).
S-Inosyl-L-homocysteine => S-Adenosyl-L-homocysteine. S-Adenosyl-L-homocysteine + H2O <=> S-Inosyl-L-homocysteine + Ammonia (R00193, EC 3.5.4.28). Catalysed by 5-methylthioadenosine/S-adenosylhomocysteine deaminase: mtaD_1.
L-Homoserine => O-Acetyl-L-homoserine. Acetyl-CoA + L-Homoserine <=> CoA + O-Acetyl-L-homoserine (R01776, EC 2.3.1.31). Catalysed by homoserine O-acetyltransferase/O-succinyltransferase: metXA.
O-Acetyl-L-homoserine => L-Homocysteine. O-Acetyl-L-homoserine + Hydrogen sulfide <=> L-Homocysteine + Acetate (R01287, EC 2.5.1.49). Catalysed by O-acetylhomoserine (thiol)-lyase: mgl_1, mdeA.
O-Acetyl-L-homoserine => L-Homocysteine. O-Acetyl-L-homoserine + Thiosulfate + Thioredoxin + H+ <=> L-Homocysteine + Sulfite + Thioredoxin disulfide + Acetate (R02026). Catalysed by cystathionine gamma-synthase: metB_1, metB_2; O-acetylhomoserine (thiol)-lyase: mgl_1, mdeA.
O-Acetyl-L-homoserine => L-Cystathionine. O-Acetyl-L-homoserine + L-Cysteine <=> L-Cystathionine + Acetate (R03217, EC 2.5.1.48). Catalysed by cystathionine gamma-synthase: metB_1, metB_2.
O-Succinyl-L-homoserine => 2-Oxobutanoate. O-Succinyl-L-homoserine + H2O <=> 2-Oxobutanoate + Succinate + Ammonia (R00999, EC 2.5.1.48). Catalysed by cystathionine gamma-synthase: metB_1, metB_2.
2-Oxobutanoate <=> (S)-2-Aminobutanoate. (S)-2-Aminobutanoate + 2-Oxoglutarate <=> 2-Oxobutanoate + L-Glutamate (R10991, EC 2.6.1.42). Catalysed by branched-chain amino acid aminotransferase: ilvE_1 (HUW46_00161), ilvE_2 (HUW46_01579).
(S)-2-Aminobutanoate => gamma-L-Glutamyl-L-2-aminobutyrate. ATP + L-Glutamate + (S)-2-Aminobutanoate <=> ADP + Orthophosphate + gamma-L-Glutamyl-L-2-aminobutyrate (R10993, EC 6.3.2.2). Catalysed by glutamate---cysteine ligase: egtA (HUW46_08962).
O-Succinyl-L-homoserine => L-Homocysteine. O-Succinyl-L-homoserine + Hydrogen sulfide <=> L-Homocysteine + Succinate (R01288, EC 2.5.1.48). Catalysed by cystathionine gamma-synthase: metB_1, metB_2.
3-Sulfino-L-alanine => 3-Sulfinylpyruvate. 3-Sulfino-L-alanine + 2-Oxoglutarate <=> 3-Sulfinylpyruvate + L-Glutamate (R02619, EC 2.6.1.1). Catalysed by aspartate aminotransferase: aspB (HUW46_03126), dapL_2 (HUW46_08560).
Mercaptopyruvate => 3-Mercaptolactate. 3-Mercaptolactate + NAD+ <=> Mercaptopyruvate + NADH + H+ (R03104, EC 1.1.1.27). Catalysed by L-lactate dehydrogenase: ldh2 (HUW46_01375).
L-Cysteine <=> Mercaptopyruvate. L-Cysteine + 2-Oxoglutarate <=> Mercaptopyruvate + Glutamate (R00896, EC 2.6.1.1). Catalysed by aspartate aminotransferase: aspB, dapL_2.
L-Cysteate <=> 3-Sulfopyruvate. L-Cysteate + 2-Oxoglutarate <=> 3-Sulfopyruvate + L-Glutamate (R02433, EC 2.6.1.1). Catalysed by aspartate aminotransferase: aspB, dapL_2.
L-Cysteine <=> D-Cysteine (R00903, EC 5.1.1.10). Catalysed by amino-acid racemase: ygeA (HUW46_08864).
L-Serine => Dehydroalanine. L-Serine <=> Dehydroalanine + H2O (R00590, EC 4.3.1.17). Catalysed by L-serine dehydratase: sdaB (HUW46_01593).
O-Phospho-L-serine <=> 3-Phosphonooxypyruvate. O-Phospho-L-serine + 2-Oxoglutarate <=> 3-Phosphonooxypyruvate + L-Glutamate (R04173, EC 2.6.1.52). Catalysed by phosphoserine aminotransferase: serC (HUW46_05148).
3-Phosphonooxypyruvate <=> 3-Phospho-D-glycerate. 3-Phospho-D-glycerate + NAD+ <=> 3-Phosphonooxypyruvate + NADH + H+ (R01513, EC 1.1.1.95). Catalysed by D-3-phosphoglycerate dehydrogenase / 2-oxoglutarate reductase: serA (HUW46_01420), pdxB (HUW46_04918).
O-Phospho-L-serine => L-Cysteine. O-Phospho-L-serine + Hydrogen sulfide <=> L-Cysteine + Orthophosphate (R07274, EC 2.5.1.47). Catalysed by cysteine synthase: sbnA_2.
O-Phospho-L-serine => S-Sulfo-L-cysteine. O-Phospho-L-serine + Thiosulfate <=> S-Sulfo-L-cysteine + Orthophosphate (R12092, EC 2.8.5.1). Catalysed by S-sulfo-L-cysteine synthase (3-phospho-L-serine-dependent): cysK2_1 (HUW46_00948).
1-Aminocyclopropane-1-carboxylate => 2-Oxobutanoate. 1-Aminocyclopropane-1-carboxylate + H2O <=> 2-Oxobutanoate + Ammonia (R00997, EC 3.5.99.7). Catalysed by 1-aminocyclopropane-1-carboxylate deaminase: acdS (HUW46_00552).
(2R)-3-Sulfolactate <=> 3-Sulfopyruvate. (2R)-3-Sulfolactate + NAD+ <=> 3-Sulfopyruvate + NADH + H+ (R07136, EC 1.1.1.37). Catalysed by malate dehydrogenase: mdh_2 (HUW46_08448).
